2026098.4 (emmamglass/Gardnerella_Pangenome): Glycine, serine and threonine metabolism
Organism: Bifidobacteriaceae bacterium NR026
11 reactions and 12 genes.
The model file names no subsystems; reactions are grouped by the subsystem or pathway that their identifiers have in BiGG, VMH, KEGG or MetaCyc, so a group may be only a fragment of its pathway.
The model names genes by KEGG entries, such as rsq:Rsph17025_3177. These are probably homologs, not this organism's own genes.

1. R09800, EC 3.5.4.44
   Ectoine + H2O <=> (2S)-2-acetamido-4-aminobutanoate  (cytosol)
   Genes: rsq:Rsph17025_3177

2. Homoserine Dehydrogenase, EC 1.1.1.3
   L-Homoserine + NAD <=> L-Aspartate4-semialdehyde + NADH + H+  (cytosol)
   Genes: gvh:HMPREF9231_1241

3. Homoserine Dehydrogenase, EC 1.1.1.3
   NADP + L-Homoserine <=> NADPH + H+ + L-Aspartate4-semialdehyde  (cytosol)
   Genes: gvh:HMPREF9231_1241

4. Aspartate-Semialdehyde Dehydrogenase, EC 1.2.1.11
   NADPH + H+ + 4-Phospho-L-aspartate <=> NADP + Phosphate + L-Aspartate4-semialdehyde  (cytosol)
   Genes: kci:CKCE_0405 or gvg:HMPREF0421_20040

5. L-O-Phosphoserine phosphohydrolase, EC 3.1.3.3
   phosphoserine + H2O => Phosphate + L-Serine  (cytosol)
   Genes: gvg:HMPREF0421_20795

6. L-Serine Ammonia-Lyase, EC 4.2.1.13, 4.3.1.17, 4.3.1.19
   L-Serine => NH3 + Pyruvate  (cytosol)
   Genes: gvh:HMPREF9231_1100

7. L-Serine Hydro-Lyase (Adding Homocysteine; L-Cystathionine-Forming), EC 4.2.1.22
   L-Serine + Homocysteine <=> (2R)-2-azaniumyl-4-{[(2R)-2-azaniumyl-2-carboxylatoethyl]sulfanyl}butanoate + H2O  (cytosol)

8. ATP:L-homoserine O-phosphotransferase, EC 2.7.1.39
   ATP + L-Homoserine => O-Phospho-L-homoserine + ADP + H+  (cytosol)
   Genes: gvh:HMPREF9231_1047 or gvg:HMPREF0421_20316

9. O-Phospho-L-homoserine phospho-lyase (adding water), EC 4.2.3.1, 4.2.99.2
   H2O + O-Phospho-L-homoserine => Phosphate + L-Threonine  (cytosol)
   Genes: gvh:HMPREF9231_0704

10. Aspartate Kinase, EC 2.7.2.4
   ATP + L-Aspartate <=> 4-Phospho-L-aspartate + ADP  (cytosol)
   Genes: blo:BL0493 or gvg:HMPREF0421_20042

11. Creatine amidinohydrolase, EC 3.5.3.3
   Creatine + H2O => Urea + Sarcosine  (cytosol)
   Genes: bph:Bphy_6284